One subsystem of Prevotella_pallens_ATCC_700821 (opencobra/cobratoolbox), a genome-scale metabolic model of Prevotella pallens ATCC 700821: 29 reactions and 21 genes.

- chorismate + L-glutamine => L-glutamate(1-) + 4-amino-4-deoxychorismate in the cytosol. 4-amino-4-deoxychorismate synthase (EC 2.6.1.85), encoded by 997353.4.peg.1210 or 997353.4.peg.1411.
- 4-amino-4-deoxychorismate => H+ + 4-Aminobenzoate + pyruvate in the cytosol. 4-aminobenzoate synthase (EC 4.1.3.38), encoded by 997353.4.peg.1210 or 997353.4.peg.1411.
- 4-Aminobenzoate + 2-Amino-4-hydroxy-6-hydroxymethyl-7,8-dihydropteridine => H2O + Dihydropteroate in the cytosol. dihydropteroate synthase, encoded by g.28900.CDS.407.
- L-glutamate(1-) + ATP + Dihydropteroate => H+ + ADP + phosphate + 7,8-Dihydrofolate in the cytosol. dihydrofolate synthase (EC 6.3.2.12, 6.3.2.17), encoded by 997353.4.peg.1034.
- NADP+ + 7,8-Dihydrofolate <=> NADPH + Folate in the cytosol. dihydrofolate reductase, encoded by g.28900.CDS.1469.
- H+ + NADPH + 7,8-Dihydrofolate <=> NADP+ + 5,6,7,8-Tetrahydrofolate in the cytosol. dihydrofolate reductase (EC 1.5.1.3), encoded by 997353.4.peg.1204.
- 4 L-glutamate(1-) + ATP + 5,6,7,8-Tetrahydrofolate => 3 H2O + H+ + ADP + phosphate + pentaglutamyl folate (THF) in the cytosol. folylpolyglutamate synthetase, encoded by 997353.4.peg.1034.
- L-glutamate(1-) + ATP + 5,6,7,8-Tetrahydrofolate => H+ + ADP + phosphate + Tetrahydrofolyl-[Glu](2) in the cytosol. TetrahydrofolateL-glutamate gamma-ligase (ADP-forming) (EC 6.3.2.17), encoded by g.28900.CDS.1634 and g.28900.CDS.1634.
- ATP + 5,6,7,8-Tetrahydrofolate + Formate => ADP + phosphate + 10-Formyltetrahydrofolate in the cytosol. Formate-tetrahydrofolate ligase, encoded by g.28900.CDS.909.
- 4 L-glutamate(1-) + ATP + 10-Formyltetrahydrofolate => 3 H2O + H+ + ADP + phosphate + 10-formyltetrahydrofolate-[Glu](5) in the cytosol. folylpolyglutamate synthetase (10fthf), encoded by g.28900.CDS.1634 and g.28900.CDS.1634.
- H2O + 5,10-Methenyltetrahydrofolate <=> H+ + 10-Formyltetrahydrofolate in the cytosol. methenyltetrahydrofolate cyclohydrolase (EC 1.5.1.15, 3.5.4.9), encoded by g.28900.CDS.909 or (g.28900.CDS.1442 and g.28900.CDS.1442).
- L-glutamate(1-) + 5-Formiminotetrahydrofolate <=> H+ + 5,6,7,8-Tetrahydrofolate + N-Formimidoyl-L-glutamate in the cytosol. Glutamate formiminotransferase (EC 2.1.2.5) @ Glutamate formyltransferase, encoded by g.28900.CDS.711 or g.28900.CDS.1069.
- NAD+ + 5,6,7,8-Tetrahydrofolate + Glycine => Ammonium + NADH + CO2 + 5,10-Methylenetetrahydrofolate in the cytosol. Glycine Cleavage System (EC 1.4.4.2, 1.8.1.4, 2.1.2.10), encoded by g.28900.CDS.1736.
- NADP+ + 5,10-Methylenetetrahydrofolate <=> NADPH + 5,10-Methenyltetrahydrofolate in the cytosol. methylenetetrahydrofolate dehydrogenase (NADP) (EC 1.5.1.5), encoded by g.28900.CDS.1442 and g.28900.CDS.1442.
- H+ + 5-formyltetrahydrofolate(2-) <=> H2O + 5,10-Methenyltetrahydrofolate in the cytosol. aminomethyltransferase, encoded by g.28900.CDS.1736.
- NAD+ + 5-Methyltetrahydrofolate <=> 2 H+ + NADH + 5,10-Methylenetetrahydrofolate in the cytosol. 5-methyltetrahydrofolate:NAD+ oxidoreductase One carbon pool by folate / Methane metabolism EC:1.5.1.20, encoded by unknown gene.
- 4-Aminobenzoate + 6-hydroxymethyl-dihydropterin pyrophosphate => Diphosphate + Dihydropteroate in the cytosol. dihydropteroate synthase (EC 2.5.1.15), encoded by 997353.4.peg.168.
- 4-Aminobenzoate + 2-Amino-4-hydroxy-6-hydroxymethyl-7,8-dihydropteridine diphosphate => Diphosphate + Dihydropteroate in the cytosol. dihydropteroate synthase (EC 2.5.1.15), encoded by g.28900.CDS.407.
- 3 H2O + 7,8-dihydroneopterin 3'-triphosphate(4-) => 2 H+ + 3 phosphate + Dihydroneopterin in the cytosol. alkaline phosphatase (Dihydroneopterin) (EC 3.1.3.1), encoded by g.28900.CDS.2012.
- Dihydroneopterin => glycolaldehyde + 2-Amino-4-hydroxy-6-hydroxymethyl-7,8-dihydropteridine in the cytosol. dihydroneopterin aldolase, encoded by g.28900.CDS.1630.
- ATP + 2-Amino-4-hydroxy-6-hydroxymethyl-7,8-dihydropteridine => H+ + AMP + 2-Amino-4-hydroxy-6-hydroxymethyl-7,8-dihydropteridine diphosphate in the cytosol. 2-amino-4-hydroxy-6-hydroxymethyldihydropteridine diphosphokinase, encoded by g.28900.CDS.12.
- Dihydroneopterin => glycolaldehyde + 6-hydroxymethyl dihydropterin in the cytosol. dihydroneopterin aldolase, encoded by 997353.4.peg.1530.
- ATP + 6-hydroxymethyl dihydropterin => H+ + AMP + 6-hydroxymethyl-dihydropterin pyrophosphate in the cytosol. 6-hydroxymethyl-dihydropterin pyrophosphokinase (EC 2.7.6.3), encoded by 997353.4.peg.849.
- H2O + NADP+ + meso-2,6-Diaminoheptanedioate <=> H+ + Ammonium + NADPH + L-2-Amino-6-oxopimelate in the cytosol. Meso-diaminopimelate D-dehydrogenase, encoded by g.28900.CDS.1646.
- ATP + 5-formyltetrahydrofolate(2-) => ADP + phosphate + 5,10-Methenyltetrahydrofolate in the cytosol. 5-formethyltetrahydrofolate cyclo-ligase (EC 6.3.3.2), encoded by g.28900.CDS.664.
- H2O + GTP => Formamidopyrimidine nucleoside triphosphate in the cytosol. GTP 7,8-8,9-dihydrolase Folate biosynthesis EC:3.5.4.16, encoded by g.28900.CDS.992.
- H2O + Formamidopyrimidine nucleoside triphosphate => H+ + Formate + 2,5-Diaminopyrimidine nucleoside triphosphate in the cytosol. Formamidopyrimidine nucleoside triphosphate 7,8-8,9-dihydrolase Folate biosynthesis EC:3.5.4.16, encoded by g.28900.CDS.992.
- 2,5-Diaminopyrimidine nucleoside triphosphate => 2,5-Diamino-6-(5-triphosphoryl-3,4-trihydroxy-2-oxopentyl)- amino-4-oxopyrimidine in the cytosol. GTP 7,8-8,9-dihydrolase Folate biosynthesis EC:3.5.4.16, encoded by g.28900.CDS.992.
- H2O + 7,8-dihydroneopterin 3'-triphosphate(4-) => 2,5-Diamino-6-(5-triphosphoryl-3,4-trihydroxy-2-oxopentyl)- amino-4-oxopyrimidine in the cytosol. 2-Amino-4-hydroxy-6-(erythro-1,2,3-trihydroxypropyl) dihydropteridine triphosphate 7,8-8,9-dihydrolase Folate biosynthesis EC:3.5.4.16, encoded by g.28900.CDS.992.

Genes: 997353.4.peg.1210, 997353.4.peg.1411, g.28900.CDS.2012, g.28900.CDS.1646, g.28900.CDS.1469, 997353.4.peg.1204, 997353.4.peg.1034, g.28900.CDS.1630, 997353.4.peg.1530, g.28900.CDS.407, 997353.4.peg.168, g.28900.CDS.1736, g.28900.CDS.1634, g.28900.CDS.664, g.28900.CDS.909, g.28900.CDS.711, g.28900.CDS.1069, g.28900.CDS.12, 997353.4.peg.849, g.28900.CDS.1442, g.28900.CDS.992

Subsystem: Folate metabolism